SRR9275002.asm1 (Gibbons-Lab/2021_microbiome_course_data): Glyoxylate and dicarboxylate metabolism
Organism: an organism or community that the file does not name
4 reactions and 4 genes.
The model file names no subsystems; reactions are grouped by the subsystem or pathway that their identifiers have in BiGG, VMH, KEGG or MetaCyc, so a group may be only a fragment of its pathway.

- 4 Hydroxy 2 oxoglutarate <=> Glyoxylate + Pyruvate in the cytosol. 2-dehydro-3-deoxy-phosphogluconate aldolase (EC 4.1.3.16, 4.1.3.42), no gene assigned. Rhea 18169, 18170; KEGG R00470; MetaNetX MNXR97219.
- Glyoxylate + H2O + NAD+ => 2 H+ + NADH + Oxalate in the cytosol. Glyoxylate oxidase, encoded by k141_29_168 or k141_66_166. MetaNetX MNXR100304.
- Glyoxylate + L-Serine <=> Glycine + Hydroxypyruvate in the cytosol. Serine-glyoxilate aminotransferase (EC 2.6.1.45), no gene assigned. Rhea 19125, 19126; KEGG R00588; MetaNetX MNXR104361.
- (R)-3-Hydroxybutyryl-CoA <=> Crotonoyl-CoA + H2O in the cytosol. (3R)-3-Hydroxybutanoyl-CoA hydro-lyase (EC 4.2.1.55), encoded by k141_68_27 or k141_68_28. MetaNetX MNXR94890.